EMBL GEMs Staphylococcus capitis subsp capitis AYP1020: TCA cycle
Organism: Staphylococcus capitis subsp capitis AYP1020
4 reactions and 7 genes.
The model file names no subsystems; reactions are grouped by the subsystem or pathway that their identifiers have in BiGG, VMH, KEGG or MetaCyc, so a group may be only a fragment of its pathway.

reaction | equation | compartment | EC | gene rule | PMID
2-oxoglutarate synthase (rev) | 2-Oxoglutarate + CoA + H+ + Oxidized ferredoxin → CO2 + Succinyl-CoA + Reduced ferredoxin | cytosol | 1.2.7.3 | WP_030064821.1 and WP_030064823.1 | -
Pyruvate carboxylase | ATP + Bicarbonate + Pyruvate → ADP + H+ + Oxaloacetate + Phosphate | cytosol | 6.4.1.1 | WP_047796140.1 | -
Pyruvate dehydrogenase (dihydrolipoamide dehydrogenase) reversible | NAD+ + Dihydrolipoamide → H+ + NADH + Lipoamide | cytosol | 1.8.1.4 | WP_002435425.1 or WP_047796316.1 or WP_047797054.1 | -
Oxoglutarate dehydrogenase (lipoamide) | 2-Oxoglutarate + H+ + Lipoamide ⇌ CO2 + S Succinyldihydrolipoamide | cytosol | 1.2.4.2 | WP_047796269.1 | -